Aminosugar metabolism in Salmonella enterica subsp enterica serovar Montevideo str CT 02035320
Subsystem of AGORA2 Salmonella enterica subsp enterica serovar Montevideo str CT 02035320, a genome-scale metabolic model of Salmonella enterica subsp enterica serovar Montevideo str CT 02035320, version 2.01. It holds 15 reactions and 13 genes.

reaction | equation | compartment | EC | gene rule | PMID
N-Acetylglucosamine Kinase | N-acetyl-D-glucosamine + ATP -> N-acetyl-D-glucosamine 6-phosphate(2-) + ADP + proton | cytosol | 2.7.1.59 | - | -
N-Acetylglucosamine-6-Phosphate Deacetylase | N-acetyl-D-glucosamine 6-phosphate(2-) + Water -> Acetate + D-Glucosamine 6-phosphate | cytosol | 3.5.1.25 | QX46_RS04530 | -
Glucosamine-6-Phosphate Deaminase | D-Glucosamine 6-phosphate + Water -> D-Fructose 6-phosphate + Ammonium | cytosol | 3.5.99.6 | QX46_RS04535 | -
Glutamine-Fructose-6-Phosphate Transaminase | D-Fructose 6-phosphate + L-glutamine -> D-Glucosamine 6-phosphate + L-glutamate | cytosol | 2.6.1.16 | 984242.3.3430.peg | -
N-acetylmannosamine 6-phosphate epimerase | N-acetyl-D-mannosamine 6-phosphate(2-) <-> N-acetyl-D-glucosamine 6-phosphate(2-) | cytosol | 5.1.3.9 | QX46_RS15480 or QX46_RS14325 | -
N-Acetylneuraminate lyase | N-acetylneuraminate -> N-acetyl-D-mannosamine + Pyruvate | cytosol | 4.1.3.3 | QX46_RS15470 | -
N-Acetyl-D-Mannosamine Kinase | N-acetyl-D-mannosamine + ATP -> N-acetyl-D-mannosamine 6-phosphate(2-) + ADP + proton | cytosol | 2.7.1.60 | QX46_RS15485 | -
UDP-N-acetyl-D-glucosamine 2-epimerase (Hydrolysis) | Water + UDP-N-acetyl-alpha-D-glucosamine(2-) <-> N-acetyl-D-mannosamine + proton + UDP | cytosol | 3.2.1.183, 5.1.3.14, 5.1.3.7 | QX46_RS11785 | -
Hexokinase (D-Glucosamine:ATP) | ATP + D-Glucosamine -> ADP + D-Glucosamine 6-phosphate + proton | cytosol | 2.7.1.1, 2.7.1.8 | - | -
UDP-N-Acetylglucosamine Diphosphorylase | N-Acetyl-D-glucosamine 1-phosphate + proton + UTP -> Diphosphate + UDP-N-acetyl-alpha-D-glucosamine(2-) | cytosol | 2.7.7.23 | 984242.3.4256_5_4.peg | -
UDP-N-acetylglucosamine 2-epimerase | UDP-N-acetyl-alpha-D-glucosamine(2-) <-> UDP-N-acetyl-D-mannosamine | cytosol | 5.1.3.14 | QX46_RS11785 | -
UDP-N-acetyl-D-mannosamine oxidoreductase | Water + 2 Nicotinamide adenine dinucleotide + UDP-N-acetyl-D-mannosamine -> 3 proton + 2 Nicotinamide adenine dinucleotide - reduced + UDP-N-acetyl-D-mannosaminouronate | cytosol | 1.1.1.336 | QX46_RS11780 | -
UDP-N-Acetylglucosamine 4-Epimerase | UDP-N-acetyl-alpha-D-glucosamine(2-) <-> UDP-N-acetyl-D-galactosamine(2-) | cytosol | 5.1.3.7 | QX46_RS13045 or QX46_RS13045 | -
UDP-N-acetylglucosamine acyltransferase | (R)-3-Hydroxytetradecanoyl-[acyl-carrier protein] + UDP-N-acetyl-alpha-D-glucosamine(2-) <-> acyl carrier protein + UDP-3-O-(3-hydroxytetradecanoyl)-N-acetylglucosamine | cytosol | 2.3.1.129 | QX46_RS20565 | -
UDP-N-acetylglucosamine 1-carboxyvinyltransferase (EC 2.5.1.7) | Phosphoenolpyruvate + UDP-N-acetyl-alpha-D-glucosamine(2-) <-> hydrogenphosphate + UDP-N-acetyl-3-O-(1-carboxyvinyl)-D-glucosamine | cytosol | 2.5.1.7 | QX46_RS15635 | -

Genes: QX46_RS15470, QX46_RS04530, QX46_RS15480, QX46_RS14325, QX46_RS15485, QX46_RS04535, 984242.3.3430.peg, QX46_RS11780, QX46_RS11785, QX46_RS13045, QX46_RS20565, QX46_RS15635, 984242.3.4256_5_4.peg